Leptolyngbya_sp.O-77 (paromita98/RECONSTRUCTION-OF-GENOME-SCALE-METABOLIC-MODEL): beta-carotene biosynthesis
Organism: an organism or community that the file does not name
5 reactions and 1 gene.

- Lycopene -> gamma-Carotene in the cytosol. carotenoid beta-end group lyase (decyclizing) (EC 5.5.1.19), encoded by NZ_AP017367_1_1945979_1943946. KEGG R05341; MetaNetX MNXR101031.
- gamma-Carotene -> beta-Carotene in the cytosol. carotenoid beta-end group lyase (decyclizing) (EC 5.5.1.19), encoded by NZ_AP017367_1_1945979_1943946. KEGG R03824; MetaNetX MNXR100063.
- delta-Carotene -> alpha-Carotene in the cytosol. carotenoid beta-end group lyase (decyclizing) (EC 5.5.1.19), encoded by NZ_AP017367_1_1945979_1943946. KEGG R06962; MetaNetX MNXR101028.
- Neurosporene -> beta-Zeacarotene in the cytosol. carotenoid beta-end group lyase (decyclizing) (EC 5.5.1.19), encoded by NZ_AP017367_1_1945979_1943946. KEGG R04801; MetaNetX MNXR109126.
- beta-Zeacarotene -> 7,8-Dihydro-beta-carotene in the cytosol. carotenoid beta-end group lyase (decyclizing) (EC 5.5.1.19), encoded by NZ_AP017367_1_1945979_1943946. KEGG R07856; MetaNetX MNXR111439.